Alanine and aspartate metabolism in Staphylococcus epidermidis VCU120
Subsystem of AGORA2 Staphylococcus epidermidis VCU120, a genome-scale metabolic model of Staphylococcus epidermidis VCU120, version 2.01. It holds 11 reactions and 9 genes.

1. L-alanine dehydrogenase, EC 1.4.1.1
   L-alanine + Water + Nicotinamide adenine dinucleotide → proton + Nicotinamide adenine dinucleotide - reduced + Ammonium + Pyruvate  (cytosol)
   Genes: 904337.3.2128.peg

2. ala-L[c]:3-oxopropanoate aminotransferase, EC 2.6.1.18
   2-methyl-3-oxopropanoate + L-alanine ⇌ (S)-3-aminoisobutyric acid + Pyruvate  (cytosol)
   Genes: dat
   MetaNetX MNXR6030

3. Alanine Racemase, EC 5.1.1.1
   L-alanine ⇌ D-alanine  (cytosol)
   Genes: 904337.3.1834.peg
   Rhea 20252; KEGG R00401; MetaNetX MNXR95693

4. D-alanine--D-alanine ligase (EC 6.3.2.4)
   2 D-alanine + ATP → ADP + D-Alanyl-D-alanine + proton + hydrogenphosphate  (cytosol)
   MetaNetX MNXR614

5. D-Aspartate:2-oxoglutarate aminotransferase
   4-hydroxy-2-oxoglutarate(2-) + D-aspartate ⇌ erythro-4-hydroxy-L-glutamate(1-) + Oxaloacetate  (cytosol)
   Genes: dat

6. Aspartate Transaminase, EC 2.6.1.1
   2-Oxoglutarate + L-aspartate ⇌ L-glutamate + Oxaloacetate  (cytosol)
   Genes: 904337.3.1426.peg
   Rhea 21827; KEGG R00355; MetaNetX MNXR96079

7. N-Acetyl-L-Aspartate Amidohydrolase, EC 3.5.1.15
   N-acetyl-L-aspartate(2-) + Water → Acetate + L-aspartate  (cytosol)
   Genes: SEVCU120_RS04850
   MetaNetX MNXR101806

8. Argininosuccinate Synthase, EC 6.3.4.5
   L-aspartate + ATP + L-citrulline → AMP + N(omega)-(L-Arginino)succinate + proton + Diphosphate  (cytosol)
   Genes: 904337.3.1192_23.peg
   Rhea 10935; KEGG R01954; MetaNetX MNXR95949

9. Argininosuccinate Lyase, EC 4.3.2.1
   N(omega)-(L-Arginino)succinate ⇌ L-arginine + Fumarate  (cytosol)
   Genes: 904337.3.1193_26.peg or 904337.3.1452_25.peg
   Rhea 24023; KEGG R01086; MetaNetX MNXR95948

10. Asparagine Synthase (Glutamine-Hydrolysing), EC 6.3.5.4
   L-aspartate + ATP + L-glutamine + Water → AMP + L-asparagine + L-glutamate + proton + Diphosphate  (cytosol)
   Rhea 12231; KEGG R00578; MetaNetX MNXR96059

11. L-Asparagine Amidohydrolase / Cyanoamino Acid Metabolism / Nitrogen Metabolism Ec:3.5.1.1 Ec:3.5.1.38
   L-asparagine + Water → L-aspartate + Ammonium  (cytosol)
   Genes: 904337.3.302_15.peg
   MetaNetX MNXR81754

Genes: 904337.3.2128.peg, 904337.3.1834.peg, 904337.3.1193_26.peg, 904337.3.1452_25.peg, 904337.3.1192_23.peg, 904337.3.1426.peg, dat, SEVCU120_RS04850, 904337.3.302_15.peg